Path2Models BMID000000140731: genome-scale metabolic model of Mycoplasma synoviae (strain 53)
Generated automatically from KEGG and MetaCyc with the SuBliMinaL Toolbox for the Path2Models project (PMID 24180668). The file also holds 557 placeholder transport steps without genes, one for each metabolite, which are not listed.

The model has 421 reactions, 1057 metabolites and 288 genes. Metabolites by compartment: intracellular 513, extracellular 511, biomass 33.
The model assigns no subsystems; reactions are grouped by the KEGG pathway of their KEGG reaction, so a group may be only a fragment of its pathway. Arrows are two-way because the pipeline did not curate directions.

Subsystems (reactions, genes):
- Reactions with no subsystem: 151, 89
- Purine metabolism: 40, 35
- Pyrimidine metabolism: 36, 40
- Aminoacyl-tRNA biosynthesis: 26, 47
- Glycolysis / Gluconeogenesis: 25, 29
- Pyruvate metabolism: 20, 15
- One carbon pool by folate: 20, 9
- Pentose phosphate pathway: 15, 18
- Citrate cycle (TCA cycle): 15, 8
- Methane metabolism: 13, 20
- Amino sugar and nucleotide sugar metabolism: 13, 11
- Carbon fixation pathways in prokaryotes: 13, 13
- Carbon fixation in photosynthetic organisms: 12, 18
- Glycerophospholipid metabolism: 11, 14
- Fructose and mannose metabolism: 10, 6
- Pantothenate and CoA biosynthesis: 10, 7
- Glyoxylate and dicarboxylate metabolism: 7, 5
- Folate biosynthesis: 7, 2
- Starch and sucrose metabolism: 6, 7
- Pentose and glucuronate interconversions: 6, 8
- Galactose metabolism: 6, 3
- Ascorbate and aldarate metabolism: 6, 12
- Alanine, aspartate and glutamate metabolism: 6, 3
- Glycerolipid metabolism: 6, 7
- Glycine, serine and threonine metabolism: 5, 5
- Valine, leucine and isoleucine degradation: 4, 4
- Cysteine and methionine metabolism: 4, 5
- Nicotinate and nicotinamide metabolism: 4, 3
- Butanoate metabolism: 4, 4
- Cyanoamino acid metabolism: 3, 4
- Selenocompound metabolism: 3, 2
- Polycyclic aromatic hydrocarbon degradation: 3, 2
- Propanoate metabolism: 3, 3
- Riboflavin metabolism: 3, 1
- Taurine and hypotaurine metabolism: 2, 4
- Glutathione metabolism: 2, 2
- Lipoic acid metabolism: 2, 2
- Inositol phosphate metabolism: 1, 2
- Porphyrin and chlorophyll metabolism: 1, 2
- Thiamine metabolism: 1, 1
- Biosynthesis of ansamycins: 1, 1
- Phenylalanine metabolism: 1, 0
- Benzoate degradation: 1, 0
- Dioxin degradation: 1, 0
- Xylene degradation: 1, 0
- Arginine and proline metabolism: 1, 1
- Styrene degradation: 1, 1
- Tryptophan metabolism: 1, 1

Biomass reaction BIOMASS_REACTION: glycine + L-tyrosine zwitterion + L-aspartate(1-) + L-lysinium(1+) + L-threonine zwitterion + L-isoleucine zwitterion + L-leucine zwitterion + L-valine zwitterion + L-argininium(1+) + L-asparagine zwitterion + glutamate(1-) + L-glutamine zwitterion + L-proline + L-histidine zwitterion + L-alanine zwitterion + L-serine + L-cysteine zwitterion + L-methionine zwitterion + L-phenylalanine + L-tryptophan zwitterion + AMP + GMP(3-) + CMP + UMP(2-) + dAMP + dGMP(2-) + dCMP(2-) + dTMP + glycogen + ATP => ADP + phosphate + biomass